Gut microbiome atlas model msp_0245: Phenylalanine, tyrosine and tryptophan biosynthesis
Organism: Megasphaera massiliensis (metagenomic species pangenome msp_0245)
18 reactions.
The model file names no subsystems; reactions are grouped by the subsystem or pathway that their identifiers have in BiGG, VMH, KEGG or MetaCyc, so a group may be only a fragment of its pathway.

1. L-Serine hydro-lyase (adding indoleglycerol-phosphate) (rxn00474), EC 4.2.1.20
   L-Serine + indol -> H2O + L-Tryptophan  (cytosol)

2. L-Arogenate hydro-lyase (decarboxylating) (rxn00490), EC 4.2.1.51, 4.2.1.91
   H+ + Pretyrosine -> H2O + CO2 + L-Phenylalanine  (cytosol)

3. L-Aspartate:2-oxoglutarate aminotransferase (rxn01270), EC 2.6.1.57, 2.6.1.78
   Oxaloacetate + Pretyrosine <-> L-Aspartate + Prephenate  (cytosol)

4. Prephenate hydro-lyase (decarboxylating) (rxn01000), EC 4.2.1.51, 4.2.1.91
   H+ + Prephenate -> H2O + CO2 + Phenylpyruvate  (cytosol)

5. Prephenate:NAD+ oxidoreductase(decarboxylating) (rxn01268), EC 1.3.1.12, 1.3.1.43, 1.3.1.52
   NAD + Prephenate -> NADH + CO2 + p-hydroxyphenylpyruvate  (cytosol)

6. Phosphoenolpyruvate:D-erythrose-4-phosphate (rxn01332), EC 2.5.1.54, 4.1.2.15
   H2O + Phosphoenolpyruvate + D-Erythrose4-phosphate -> Phosphate + H+ + DAHP  (cytosol)

7. 2-Dehydro-3-deoxy-D-arabino-heptonate 7-phosphate phosphate-lyase (rxn02212), EC 4.2.3.4, 4.6.1.3
   DAHP -> Phosphate + H+ + 5-Dehydroquinate  (cytosol)

8. 3-Dehydroquinate hydro-lyase (rxn02213), EC 4.2.1.10
   5-Dehydroquinate -> H2O + 3-Dehydroshikimate  (cytosol)

9. (1S,2R)-1-C-(indol-3-yl)glycerol 3-phosphate (rxn01682), EC 4.1.2.8, 4.2.1.20
   Glyceraldehyde3-phosphate + indol -> Indoleglycerol phosphate  (cytosol)

10. ATP:shikimate 3-phosphotransferase (rxn01739), EC 2.7.1.71
   ATP + Shikimate -> ADP + 3-phosphoshikimate  (cytosol)

11. Phosphoenolpyruvate:3-phosphoshikimate (rxn02476), EC 2.5.1.19
   Phosphoenolpyruvate + 3-phosphoshikimate <-> Phosphate + H+ + 5-O--1-Carboxyvinyl-3-phosphoshikimate  (cytosol)

12. 5-O-(1-Carboxyvinyl)-3-phosphoshikimate phosphate-lyase (rxn01255), EC 4.2.3.5
   5-O--1-Carboxyvinyl-3-phosphoshikimate -> Phosphate + H+ + Chorismate  (cytosol)

13. Chorismate pyruvate-lyase (amino-accepting) (rxn00726), EC 4.1.3.27
   NH3 + Chorismate -> H2O + Pyruvate + H+ + Anthranilate  (cytosol)

14. N-(5-Phospho-D-ribosyl)anthranilate:pyrophosphate (rxn00791), EC 2.4.2.18
   Anthranilate + PRPP -> PPi + N-5-phosphoribosyl-anthranilate  (cytosol)

15. N-(5-Phospho-beta-D-ribosyl)anthranilate ketol-isomerase (rxn02508), EC 5.3.1.24
   N-5-phosphoribosyl-anthranilate <-> 1-(2-carboxyphenylamino)-1-deoxyribulose 5-phosphate  (cytosol)

16. 1-(2-Carboxyphenylamino)-1-deoxy-D-ribulose-5-phosphate (rxn02507), EC 4.1.1.48
   H+ + 1-(2-carboxyphenylamino)-1-deoxyribulose 5-phosphate -> H2O + CO2 + Indoleglycerol phosphate  (cytosol)

17. Chorismate pyruvate-lyase (amino-accepting) (rxn00727), EC 4.1.3.27
   L-Glutamine + Chorismate -> Pyruvate + L-Glutamate + H+ + Anthranilate  (cytosol)

18. Chorismate pyruvatemutase (rxn01256), EC 5.4.99.5
   Chorismate -> Prephenate  (cytosol)